One subsystem of AGORA2 Veillonella sp HPA0037, a genome-scale metabolic model of Veillonella sp HPA0037, version 2.01: 9 reactions and 5 genes.

1. acetyl-CoA C-acyltransferase (butanoyl-CoA) (r), EC 2.3.1.16
   Acetyl-CoA + Butanoyl-CoA <-> 3-Oxohexanoyl-CoA + CoA  (cytosol)
   Genes: HMPREF1477_RS00255 or HMPREF1477_RS00255

2. acetyl-CoA C-acyltransferase (hexanoyl-CoA) (r), EC 2.3.1.16
   Acetyl-CoA + Hexanoyl-CoA (n-C6:0CoA) <-> 3-Oxooctanoyl-CoA + CoA  (cytosol)
   Genes: HMPREF1477_RS00255

3. acetyl-CoA C-acyltransferase (octanoyl-CoA) (r), EC 2.3.1.16
   Acetyl-CoA + Octanoyl-CoA (n-C8:0CoA) <-> 3-Oxodecanoyl-CoA + CoA  (cytosol)
   Genes: HMPREF1477_RS00255

4. acetyl-CoA C-acyltransferase (decanoyl-CoA) (r), EC 2.3.1.16
   Acetyl-CoA + Decanoyl-CoA (n-C10:0CoA) <-> 3-Oxododecanoyl-CoA + CoA  (cytosol)
   Genes: HMPREF1477_RS00255

5. acetyl-CoA C-acyltransferase (dodecanoyl-CoA) (r), EC 2.3.1.16
   Acetyl-CoA + Dodecanoyl-CoA (n-C12:0CoA) <-> 3-Oxotetradecanoyl-CoA + CoA  (cytosol)
   Genes: HMPREF1477_RS00255

6. acetyl-CoA C-acyltransferase (tetradecanoyl-CoA) (r), EC 2.3.1.16
   Acetyl-CoA + Tetradecanoyl-CoA (n-C14:0CoA) <-> 3-oxopalmitoyl-CoA(4-) + CoA  (cytosol)
   Genes: HMPREF1477_RS00255

7. Acetyl Coenzyme A Carboxylase, EC 6.4.1.2
   Acetyl-CoA + ATP + Bicarbonate -> ADP + H+ + Malonyl-CoA + phosphate  (cytosol)
   Genes: HMPREF1477_RS03325

8. Malonyl Coenzyme A-Acp Transacylase, EC 2.3.1.85
   acyl carrier protein + Malonyl-CoA <-> CoA + Malonyl-[acyl-carrier protein]  (cytosol)
   Genes: HMPREF1477_RS00485

9. Acetyl Coenzyme A Acp Transacylase, EC 2.3.1.38
   acyl carrier protein + Acetyl-CoA <-> Acetyl-ACP + CoA  (cytosol)
   Genes: HMPREF1477_RS00475 and HMPREF1477_RS00505

Genes: HMPREF1477_RS00255, HMPREF1477_RS03325, HMPREF1477_RS00475, HMPREF1477_RS00505, HMPREF1477_RS00485

Subsystem: Fatty acid oxidation